Path2Models BMID000000140330: Reactions with no subsystem
Organism: Nostoc sp. (strain PCC 7120 / UTEX 2576)
18 reactions and 28 genes.

- AH2 + fumarate(2-) ⇌ succinate(2-) + an oxidized electron acceptor in the intracellular. succinate:acceptor oxidoreductase (EC 1.3.99.1), encoded by all0945 or all2970.
- H(+) + thioredoxin + trioxidosulfanidosulfate(1-) + O-acetyl-L-serine zwitterion ⇌ thioredoxin disulfide + acetate + L-cysteine zwitterion + HSO(3)(-) in the intracellular. O3-acetyl-L-serine:thiosulfate 2-amino-2-carboxyethyltransferase (reducing, L-cysteine-forming) (EC 2.5.1.47, 2.5.1.49, 4.2.99.8), encoded by all1169 or all2521 or alr4416 or alr4552.
- citrate ⇌ acetate + oxaloacetate in the intracellular. citrate oxaloacetate-lyase (forming acetate from the pro-S carboxymethyl group of citrate) (EC 4.1.3.6), encoded by alr0222.
- H2O + prop-2-ynal + NAD(+) ⇌ 2 H(+) + NADH(2-) + propynoate in the intracellular. 2-Propyn-1-al:NAD+ oxidoreductase (EC 1.2.1.3), encoded by alr3672 or alr3771.
- CoA + pyruvate + NAD(+) ⇌ NADH(2-) + CO(2) + acetyl-CoA(4-) in the intracellular. pyruvate:NAD+ 2-oxidoreductase (CoA-acetylating) (EC 1.2.1.-, 1.2.1.51, 1.2.4.1, 1.8.1.4, 2.3.1.12), encoded by all0122 or alr2708 or alr3606 or alr3937 or alr4745.
- acetyl-CoA(4-) + Carboxybiotin-carboxyl-carrier protein ⇌ malonyl-CoA(5-) + Holo-[carboxylase] in the intracellular. Acetyl-CoA:carbon-dioxide ligase (ADP-forming) (EC 6.4.1.2), encoded by all2364 or all5057 or alr0939 or alr5285.
- ATP + bicarbonate + Holo-[carboxylase] ⇌ Carboxybiotin-carboxyl-carrier protein + ADP + phosphate in the intracellular. biotin-carboxyl-carrier-protein:carbon-dioxide ligase (ADP-forming) (EC 6.3.4.14), encoded by alr0939 or all2364 or all5057 or alr5285.
- CoA + 2-oxoglutarate + NAD(+) ⇌ NADH(2-) + CO(2) + succinyl-CoA(5-) in the intracellular. 2-Oxoglutarate dehydrogenase complex (EC 1.2.1.52, 1.2.4.2, 1.8.1.4, 2.3.1.61), encoded by alr3937 or alr4745.
- 2 H(+) + 2-oxoglutarate + Enzyme N6-(lipoyl)lysine ⇌ CO(2) + [Dihydrolipoyllysine-residue succinyltransferase] S-succinyldihydrolipoyllysine in the intracellular. 2-oxoglutarate:[dihydrolipoyllysine-residue succinyltransferase]-lipoyllysine 2-oxidoreductase (decarboxylating, acceptor-succinylating) (EC 1.2.4.2), encoded by alr3937 or alr4745.
- NAD(+) + (2R,3S)-3-isopropylmalate(2-) ⇌ NADH(2-) + CO(2) + 4-methyl-2-oxopentanoate in the intracellular. RXN-13158.c (EC 1.1.1.85), encoded by alr1313.
- pyruvate + 2-Hydroxyethyl-ThPP ⇌ H(+) + 2-acetyllactate + Thiamine diphosphate in the intracellular. 2-Acetolactate pyruvate-lyase (carboxylating) (EC 2.2.1.6), encoded by all3555 or all4613 or alr4627.
- coenzyme M + Coenzyme B ⇌ CoM-S-S-CoB(4-) in the intracellular. Coenzyme B:coenzyme M:methanophenazine oxidoreductase (EC 1.8.98.1), encoded by all3341.
- isocitrate(3-) ⇌ citrate in the intracellular. citrate hydroxymutase (EC 4.2.1.3), encoded by all1267.
- H(+) + 2 Farnesyl diphosphate + NADPH ⇌ 2 diphosphate(3-) + squalene + NADP(+) in the intracellular. squalene synthase (EC 2.5.1.21), encoded by alr1805.
- (2S)-2-isopropylmalate(2-) ⇌ (2R,3S)-3-isopropylmalate(2-) in the intracellular. 3-isopropylmalate dehydratase (EC 4.2.1.33), encoded by all1417 or all1416.
- glycine + L-tyrosine zwitterion + L-aspartate(1-) + L-lysinium(1+) + L-threonine zwitterion + L-isoleucine zwitterion + L-leucine zwitterion + L-valine zwitterion + L-argininium(1+) + L-asparagine zwitterion + glutamate(1-) + L-glutamine zwitterion + L-proline + L-histidine zwitterion + L-alanine zwitterion + L-serine + L-cysteine zwitterion + L-methionine zwitterion + L-phenylalanine + L-tryptophan zwitterion + AMP + GMP(3-) + CMP + UMP(2-) + dAMP + dGMP(2-) + dCMP(2-) + dTMP + glycogen + ATP → ADP + phosphate + biomass in the biomass. BIOMASS_REACTION, no gene assigned.
- 2-iminoacetate + C15815 + L-tyrosine zwitterion ⇌ 4-methyl-5-(2-phosphonatooxyethyl)thiazole(2-) in the intracellular. R07465, encoded by all3519.
- 4-methyl-5-(2-phosphonatooxyethyl)thiazole(2-) ⇌ C15815 + 1-deoxy-D-xylulose 5-phosphate(2-) + L-tyrosine zwitterion in the intracellular. R07464, encoded by all3519.